Glyoxylate Metabolism in Escherichia coli (genome 562.29101)
Subsystem of BiGGr 562_29101, a genome-scale metabolic model of Escherichia coli (genome 562.29101). It holds 5 reactions and 4 genes.
The model file names no subsystems; reactions are grouped by the subsystem or pathway that their identifiers have in BiGG, VMH, KEGG or MetaCyc, so a group may be only a fragment of its pathway.

- ATP(4-) + D-glycerate => 3-phosphonato-D-glycerate(3-) + ADP(3-) + hydron in the cytosol. glycerate kinase (EC 2.7.1.31), encoded by HEONIOLP_04328.
- 2 glyoxylate + hydron => 2-hydroxy-3-oxopropanoate + CO2 in the cytosol. glyoxalate carboligase (EC 4.1.1.47), encoded by HEONIOLP_04322.
- glyoxylate + hydron + NADH(2-) => glycolate + NAD(1-) in the cytosol. Glycolate dehydrogenase (NAD) (EC 1.1.1.26, 1.1.1.29, 1.1.1.79), encoded by HEONIOLP_02782 or HEONIOLP_00808.
- glyoxylate + hydron + NADPH(4-) => glycolate + NADP(3-) in the cytosol. Glycolate dehydrogenase (NADP) (EC 1.1.1.79), encoded by HEONIOLP_00808 or HEONIOLP_02782.
- dehydroglycinate + H2O + hydron => glyoxylate + ammonium in the cytosol. Dehydroglycine Hydratase, spontaneous (no gene).